One subsystem of blankName (saracardoso/Metabolic_Models), a genome-scale metabolic model of Homo sapiens: 75 reactions and 53 genes.

1. MAR02472, EC 1.14.19.-
   H+ + linolenoyl-CoA + NADPH + O2 → (6Z,9Z,12Z,15Z)-octadecatetraenoyl-CoA + 2 H2O + NADP+  (cytosol)
   Genes: FADS2 or FADS1 or FADS3 Closed in the default model.

2. MAR02475, EC 2.3.1.199
   (6Z,9Z,12Z,15Z)-octadecatetraenoyl-CoA + H+ + malonyl-CoA → 3-keto-eicosa-8,11,14,17-all-cis-tetraenoyl-CoA + CO2 + CoA  (cytosol)
   Genes: ELOVL5 or ELOVL1 or ELOVL4 or ELOVL3 or ELOVL7 or ELOVL6 or ELOVL2
   Evidence: PMID 10970790, 10970790
   MetaNetX MNXR103792

3. MAR02478, EC 1.1.1.330
   3-keto-eicosa-8,11,14,17-all-cis-tetraenoyl-CoA + H+ + NADPH → 3(S)-hydroxy-all-cis-8,11,14,17-eicosatetraenoyl-CoA + NADP+  (cytosol)
   Genes: HSD17B12
   Evidence: PMID 10970790, 10970790
   MetaNetX MNXR103794

4. MAR02480, EC 4.2.1.134
   3(S)-hydroxy-all-cis-8,11,14,17-eicosatetraenoyl-CoA → eicosa-(2E,8Z,11Z,14Z,17Z)-pentaenoyl-CoA + H2O  (cytosol)
   Genes: HACD3 or HIGD2A or HACD1 or HACD4 or HACD2
   Evidence: PMID 10970790, 10970790
   MetaNetX MNXR103795

5. MAR02482, EC 1.3.1.93
   eicosa-(2E,8Z,11Z,14Z,17Z)-pentaenoyl-CoA + H+ + NADPH → (8Z,11Z,14Z,17Z)-eicosatetraenoyl-CoA + NADP+  (cytosol)
   Genes: TECR or TECRL
   Evidence: PMID 10970790, 10970790
   MetaNetX MNXR103790

6. MAR02484, EC 1.14.19.-
   (8Z,11Z,14Z,17Z)-eicosatetraenoyl-CoA + H+ + NADPH + O2 → (5Z,8Z,11Z,14Z,17Z)-eicosapentaenoyl-CoA + 2 H2O + NADP+  (cytosol)
   Genes: FADS2 or FADS1 or FADS3 Closed in the default model.

7. MAR02486, EC 2.3.1.199
   (5Z,8Z,11Z,14Z,17Z)-eicosapentaenoyl-CoA + H+ + malonyl-CoA → 3-oxo-docosa-7,10,13,16,19-all-cis-pentaenoyl-CoA + CO2 + CoA  (cytosol)
   Genes: ELOVL5 or ELOVL1 or ELOVL4 or ELOVL3 or ELOVL7 or ELOVL6 or ELOVL2
   Evidence: PMID 10970790, 10970790
   MetaNetX MNXR103797

8. MAR02489, EC 1.1.1.330
   3-oxo-docosa-7,10,13,16,19-all-cis-pentaenoyl-CoA + H+ + NADPH → 3(S)-hydroxy-docosa-7,10,13,16,19-all-cis-pentaenoyl-CoA + NADP+  (cytosol)
   Genes: HSD17B12
   Evidence: PMID 10970790, 10970790
   MetaNetX MNXR103798

9. MAR02491, EC 4.2.1.134
   3(S)-hydroxy-docosa-7,10,13,16,19-all-cis-pentaenoyl-CoA → 2-trans-7,10,13,16,19-all-cis-docosahexaenoyl-CoA + H2O  (cytosol)
   Genes: HACD3 or HIGD2A or HACD1 or HACD4 or HACD2
   Evidence: PMID 10970790, 10970790
   MetaNetX MNXR103799

10. MAR02493, EC 1.3.1.93
   2-trans-7,10,13,16,19-all-cis-docosahexaenoyl-CoA + H+ + NADPH → (7Z,10Z,13Z,16Z,19Z)-docosapentaenoyl-CoA + NADP+  (cytosol)
   Genes: TECR or TECRL
   Evidence: PMID 10970790, 10970790
   MetaNetX MNXR103796

11. MAR02495
   (7Z,10Z,13Z,16Z,19Z)-docosapentaenoyl-CoA + H+ + NADPH + O2 → (4Z,7Z,10Z,13Z,16Z,19Z)-docosahexaenoyl-CoA + 2 H2O + NADP+  (cytosol) Closed in the default model.

12. MAR02497, EC 2.3.1.199
   (7Z,10Z,13Z,16Z,19Z)-docosapentaenoyl-CoA + H+ + malonyl-CoA → 3-oxo-tetracosa-9,12,15,18,21-all-cis-pentaenoyl-CoA + CO2 + CoA  (cytosol)
   Genes: ELOVL5 or ELOVL1 or ELOVL4 or ELOVL3 or ELOVL7 or ELOVL6 or ELOVL2
   Evidence: PMID 10970790, 10970790
   MetaNetX MNXR103801

13. MAR02499, EC 1.1.1.330
   3-oxo-tetracosa-9,12,15,18,21-all-cis-pentaenoyl-CoA + H+ + NADPH → 3(S)-hydroxy-tetracosa-9,12,15,18,21-all-cis-pentaenoyl-CoA + NADP+  (cytosol)
   Genes: HSD17B12
   Evidence: PMID 10970790, 10970790
   MetaNetX MNXR103802

14. MAR02501, EC 4.2.1.134
   3(S)-hydroxy-tetracosa-9,12,15,18,21-all-cis-pentaenoyl-CoA → 2-trans-9,12,15,18,21-all-cis-tetracosahexaenoyl-CoA + H2O  (cytosol)
   Genes: HACD3 or HIGD2A or HACD1 or HACD4 or HACD2
   Evidence: PMID 10970790, 10970790
   MetaNetX MNXR103803

15. MAR02503, EC 1.3.1.93
   2-trans-9,12,15,18,21-all-cis-tetracosahexaenoyl-CoA + H+ + NADPH → (9Z,12Z,15Z,18Z,21Z)-tetracosapentaenoyl-CoA + NADP+  (cytosol)
   Genes: TECR or TECRL
   Evidence: PMID 10970790, 10970790
   MetaNetX MNXR103800

16. MAR02505, EC 1.14.19.3
   (9Z,12Z,15Z,18Z,21Z)-tetracosapentaenoyl-CoA + H+ + NADH + O2 → (6Z,9Z,12Z,15Z,18Z,21Z)-tetracosahexaenoyl-CoA + 2 H2O + NAD+  (cytosol)
   Genes: FADS2 or FADS1 or FADS3 Closed in the default model.

17. MAR02515, EC 2.3.1.199
   (8Z,11Z,14Z,17Z)-eicosatetraenoyl-CoA + H+ + malonyl-CoA → 3-oxo-docosa-10,13,16,19-all-cis-tetraenoyl-CoA + CO2 + CoA  (cytosol)
   Genes: ELOVL5 or ELOVL1 or ELOVL4 or ELOVL3 or ELOVL7 or ELOVL6 or ELOVL2
   Evidence: PMID 10970790, 10970790
   MetaNetX MNXR103821

18. MAR02516, EC 1.1.1.330
   3-oxo-docosa-10,13,16,19-all-cis-tetraenoyl-CoA + H+ + NADPH → 3(S)-hydroxy-docosa-10,13,16,19-all-cis-tetraenoyl-CoA + NADP+  (cytosol)
   Genes: HSD17B12
   Evidence: PMID 10970790, 10970790
   MetaNetX MNXR103822

19. MAR02518, EC 4.2.1.134
   3(S)-hydroxy-docosa-10,13,16,19-all-cis-tetraenoyl-CoA → H2O + trans,cis,cis,cis,cis-2,10,13,16,19-docosapentaenoyl-CoA  (cytosol)
   Genes: HACD3 or HIGD2A or HACD1 or HACD4 or HACD2
   Evidence: PMID 10970790, 10970790
   MetaNetX MNXR103823

20. MAR02520, EC 1.3.1.93
   H+ + NADPH + trans,cis,cis,cis,cis-2,10,13,16,19-docosapentaenoyl-CoA → 10,13,16,19-docosatetraenoyl-CoA + NADP+  (cytosol)
   Genes: TECR or TECRL
   Evidence: PMID 10970790, 10970790
   MetaNetX MNXR103820

21. MAR02522, EC 2.3.1.199
   10,13,16,19-docosatetraenoyl-CoA + H+ + malonyl-CoA → 3-oxo-tetracosa-12,15,18,21-all-cis-tetraenoyl-CoA + CO2 + CoA  (cytosol)
   Genes: ELOVL5 or ELOVL1 or ELOVL4 or ELOVL3 or ELOVL7 or ELOVL6 or ELOVL2
   Evidence: PMID 10970790, 10970790
   MetaNetX MNXR103825

22. MAR02524, EC 1.1.1.330
   3-oxo-tetracosa-12,15,18,21-all-cis-tetraenoyl-CoA + H+ + NADPH → 3(S)-hydroxy-tetracosa-12,15,18,21-all-cis-tetraenoyl-CoA + NADP+  (cytosol)
   Genes: HSD17B12
   Evidence: PMID 10970790, 10970790
   MetaNetX MNXR103826

23. MAR02526, EC 4.2.1.134
   3(S)-hydroxy-tetracosa-12,15,18,21-all-cis-tetraenoyl-CoA → H2O + trans,cis,cis,cis,cis-2,12,15,18,21-tetracosapentaenoyl-CoA  (cytosol)
   Genes: HACD3 or HIGD2A or HACD1 or HACD4 or HACD2
   Evidence: PMID 10970790, 10970790
   MetaNetX MNXR103827

24. MAR02528, EC 1.3.1.93
   H+ + NADPH + trans,cis,cis,cis,cis-2,12,15,18,21-tetracosapentaenoyl-CoA → 12,15,18,21-tetracosatetraenoyl-CoA + NADP+  (cytosol)
   Genes: TECR or TECRL
   Evidence: PMID 10970790, 10970790
   MetaNetX MNXR103824

25. MAR02510, EC 1.3.3.6
   (6Z,9Z,12Z,15Z,18Z,21Z)-tetracosahexaenoyl-CoA + O2 → delta2-THA-CoA + H2O2  (peroxisome)
   Genes: ACOX3 or ACOX1
   Evidence: PMID 11734209, 11734209

26. MAR02511, EC 4.2.1.17
   delta2-THA-CoA + H2O → 3-hydroxy-THA-CoA  (peroxisome)
   Genes: HADHA and EHHADH and ECI1 and ECI2
   Evidence: PMID 11734209, 11734209

27. MAR02512, EC 1.1.1.35, 1.1.1.211
   3-hydroxy-THA-CoA + NAD+ → 3-keto-THA-CoA + H+ + NADH  (peroxisome)
   Genes: ACAA1 and EHHADH and HSD17B4
   Evidence: PMID 11734209, 11734209

28. MAR02513, EC 2.3.1.16
   3-keto-THA-CoA + CoA → (4Z,7Z,10Z,13Z,16Z,19Z)-docosahexaenoyl-CoA + acetyl-CoA  (peroxisome)
   Genes: ACAA1 and MYO5B
   Evidence: PMID 11734209, 11734209
   KEGG R07937

29. MAR02530, EC 2.3.1.199
   H+ + linolenoyl-CoA + malonyl-CoA → 3-oxoeicosa-cis,cis,cis-11,14,17-trienoyl-CoA + CO2 + CoA  (cytosol)
   Genes: ELOVL5 or ELOVL1 or ELOVL4 or ELOVL3 or ELOVL7 or ELOVL6 or ELOVL2
   Evidence: PMID 10970790, 10970790
   MetaNetX MNXR103812

30. MAR02533, EC 1.1.1.330
   3-oxoeicosa-cis,cis,cis-11,14,17-trienoyl-CoA + H+ + NADPH → (3S)-hydroxy-eicosa-cis,cis,cis-11,14,17-trienoyl-CoA + NADP+  (cytosol)
   Genes: HSD17B12
   Evidence: PMID 10970790, 10970790
   MetaNetX MNXR103813

31. MAR02535, EC 4.2.1.134
   (3S)-hydroxy-eicosa-cis,cis,cis-11,14,17-trienoyl-CoA → H2O + trans,cis,cis,cis-2,11,14,17-eicosatetraenoyl-CoA  (cytosol)
   Genes: HACD3 or HIGD2A or HACD1 or HACD4 or HACD2
   Evidence: PMID 10970790, 10970790
   MetaNetX MNXR103814

32. MAR02537, EC 1.3.1.93
   H+ + NADPH + trans,cis,cis,cis-2,11,14,17-eicosatetraenoyl-CoA → (11Z,14Z,17Z)-eicosatrienoyl-CoA + NADP+  (cytosol)
   Genes: TECR or TECRL
   Evidence: PMID 10970790, 10970790
   MetaNetX MNXR103815

33. MAR02540, EC 2.3.1.199
   (11Z,14Z,17Z)-eicosatrienoyl-CoA + H+ + malonyl-CoA → 3-oxo-docosa-13,16,19-all-cis-trienoyl-CoA + CO2 + CoA  (cytosol)
   Genes: ELOVL5 or ELOVL1 or ELOVL4 or ELOVL3 or ELOVL7 or ELOVL6 or ELOVL2
   Evidence: PMID 10970790, 10970790
   MetaNetX MNXR103821

34. MAR02541, EC 1.1.1.330
   3-oxo-docosa-13,16,19-all-cis-trienoyl-CoA + H+ + NADPH → 3(S)-hydroxy-docosa-13,16,19-all-cis-trienoyl-CoA + NADP+  (cytosol)
   Genes: HSD17B12
   Evidence: PMID 10970790, 10970790
   MetaNetX MNXR103822

35. MAR02542, EC 4.2.1.134
   3(S)-hydroxy-docosa-13,16,19-all-cis-trienoyl-CoA → H2O + trans,cis,cis,cis-2,13,16,19-docosatetraenoyl-CoA  (cytosol)
   Genes: HACD3 or HIGD2A or HACD1 or HACD4 or HACD2
   Evidence: PMID 10970790, 10970790
   MetaNetX MNXR103823

36. MAR02543, EC 1.3.1.93
   H+ + NADPH + trans,cis,cis,cis-2,13,16,19-docosatetraenoyl-CoA → 13,16,19-docosatrienoyl-CoA + NADP+  (cytosol)
   Genes: TECR or TECRL
   Evidence: PMID 10970790, 10970790
   MetaNetX MNXR103820

37. MAR02544, EC 1.13.11.34
   EPA + O2 → 5(S)-HpEPE  (cytosol)
   Genes: ALOX5
   Evidence: PMID 10617998
   MetaNetX MNXR103921

38. MAR02545
   5(S)-HEPE + H2O ⇌ 5(S)-HpEPE + 2 H+  (cytosol)
   Evidence: PMID 6330066
   MetaNetX MNXR103927

39. MAR02549
   5(S)-HpEPE ⇌ H2O + leukotriene A5  (cytosol)
   Evidence: PMID 8847485
   MetaNetX MNXR103922

40. MAR02550
   H2O + leukotriene A5 → 5,12-dihydroxy-(6E)-LTB5  (cytosol)
   Evidence: PMID 8847485
   MetaNetX MNXR103926

41. MAR02551, EC 3.3.2.6
   H2O + leukotriene A5 ⇌ leukotriene B5  (cytosol)
   Genes: LTA4H
   Evidence: PMID 6330066, 6096400
   MetaNetX MNXR103925

42. MAR02553, EC 1.14.13.30
   H+ + leukotriene B5 + NADPH + O2 → 20-hydroxy-LTB5 + H2O + NADP+  (cytosol)
   Genes: CYP4F11 or CYP4F22 or CYP4F2 or CYP4F8 or CYP4F3
   Evidence: PMID 8847485
   MetaNetX MNXR103937

43. MAR02552, EC 4.4.1.20
   GSH + leukotriene A5 ⇌ leukotriene C5  (cytosol)
   Genes: LTC4S
   Evidence: PMID 6096400, 6330066
   MetaNetX MNXR103929

44. MAR02556, EC 2.3.2.2
   H2O + leukotriene C5 ⇌ glutamate + leukotriene D5  (cytosol)
   Genes: GGT5 or GGT1 or GGTLC2 or GGT7 or GGT2P or GGT6 or GGTLC3
   Evidence: PMID 6096400, 6330066
   MetaNetX MNXR103928

45. MAR02546, EC 1.1.1.184
   5(S)-HEPE + NADP+ ⇌ 5-oxo-EPE + H+ + NADPH  (cytosol)
   Genes: DHRS4 or CBR1 or CBR3
   Evidence: PMID 8847485
   MetaNetX MNXR103935

46. MAR02548, EC 1.1.1.184
   5(S)-HEPE + NADP+ ⇌ 5-oxo-EPE + H+ + NADPH  (peroxisome)
   Genes: DHRS4 or CBR1 or CBR3
   Evidence: PMID 8847485
   MetaNetX MNXR103935

47. MAR02555, EC 1.14.13.30
   H+ + leukotriene B5 + NADPH + O2 → 20-hydroxy-LTB5 + H2O + NADP+  (endoplasmic reticulum)
   Genes: CYP4F11 or CYP4F22 or CYP4F2 or CYP4F8 or CYP4F3
   Evidence: PMID 8847485
   MetaNetX MNXR103937

48. MAR02557, EC 1.14.99.1
   EPA + O2 → 15(R)-HpEPE  (cytosol)
   Genes: PTGS2 or PTGS1
   Evidence: PMID 11034610
   MetaNetX MNXR103923

49. MAR02558
   15(R)-HpEPE → 15(S)-HpEPE  (cytosol) Closed in the default model.

50. MAR02560
   15(R)-HEPE + H2O ⇌ 15(R)-HpEPE + 2 H+  (cytosol)

51. MAR02559
   15(S)-HEPE + H2O → 15(S)-HpEPE + 2 H+  (cytosol)
   Evidence: PMID 11034610
   MetaNetX MNXR103924 Closed in the default model.

52. MAR02561, EC 1.13.11.34
   15(R)-HEPE + O2 → 5(S),6(S)-epoxy-15(R)-HEPE + H2O  (cytosol)
   Genes: ALOX5
   MetaNetX MNXR103931

53. MAR02562, EC 3.3.2.9, 3.3.2.10
   5(S),6(S)-epoxy-15(R)-HEPE + H2O → 15-epi-lipoxin B5  (cytosol)
   Genes: EPHX2 or EPHX1
   Evidence: PMID 11034610
   MetaNetX MNXR103933

54. MAR02563, EC 3.3.2.9, 3.3.2.10
   5(S),6(S)-epoxy-15(R)-HEPE + H2O → 15-epi-lipoxin A5  (cytosol)
   Genes: EPHX2 or EPHX1
   Evidence: PMID 11034610
   MetaNetX MNXR103934

55. MAR02565, EC 1.13.11.34
   EPA + O2 → 5(S)-HpEPE  (nucleus)
   Genes: ALOX5
   Evidence: PMID 10617998
   MetaNetX MNXR103921

56. MAR02566, EC 1.14.99.1
   EPA + O2 → 15(R)-HpEPE  (nucleus)
   Genes: PTGS2 or PTGS1
   Evidence: PMID 11034610
   MetaNetX MNXR103923

57. MAR02567
   15(R)-HEPE + H2O ⇌ 15(R)-HpEPE + 2 H+  (nucleus)

58. MAR02568, EC 1.13.11.34
   15(R)-HEPE + O2 → 5(S),6(S)-epoxy-15(R)-HEPE + H2O  (nucleus)
   Genes: ALOX5
   Evidence: PMID 11034610
   MetaNetX MNXR103931

59. MAR02570, EC 1.14.99.1
   EPA + O2 → 15(R)-HpEPE  (endoplasmic reticulum)
   Genes: PTGS2 or PTGS1
   Evidence: PMID 11034610
   MetaNetX MNXR103923

60. MAR02571
   15(R)-HEPE + H2O ⇌ 15(R)-HpEPE + 2 H+  (endoplasmic reticulum)

61. MAR02572, EC 1.13.11.34
   15(R)-HEPE + O2 → 5(S),6(S)-epoxy-15(R)-HEPE + H2O  (endoplasmic reticulum)
   Genes: ALOX5
   Evidence: PMID 11034610
   MetaNetX MNXR103931

62. MAR02573, EC 3.3.2.9, 3.3.2.10
   5(S),6(S)-epoxy-15(R)-HEPE + H2O → 15-epi-lipoxin A5  (endoplasmic reticulum)
   Genes: EPHX2 or EPHX1
   Evidence: PMID 11034610
   MetaNetX MNXR103934

63. MAR02574, EC 3.3.2.9, 3.3.2.10
   5(S),6(S)-epoxy-15(R)-HEPE + H2O → 15-epi-lipoxin B5  (endoplasmic reticulum)
   Genes: EPHX2 or EPHX1
   Evidence: PMID 11034610
   MetaNetX MNXR103933

64. MAR02576, EC 1.14.99.1
   EPA + O2 → 15(R)-HpEPE  (peroxisome)
   Genes: PTGS2 or PTGS1
   Evidence: PMID 11034610
   MetaNetX MNXR103923

65. MAR02577
   15(R)-HEPE + H2O ⇌ 15(R)-HpEPE + 2 H+  (peroxisome)

66. MAR02578, EC 1.13.11.34
   15(R)-HEPE + O2 → 5(S),6(S)-epoxy-15(R)-HEPE + H2O  (peroxisome)
   Genes: ALOX5
   MetaNetX MNXR103931

67. MAR02579, EC 3.3.2.9, 3.3.2.10
   5(S),6(S)-epoxy-15(R)-HEPE + H2O → 15-epi-lipoxin A5  (peroxisome)
   Genes: EPHX2 or EPHX1
   Evidence: PMID 11034610
   MetaNetX MNXR103934

68. MAR02580, EC 3.3.2.9, 3.3.2.10
   5(S),6(S)-epoxy-15(R)-HEPE + H2O → 15-epi-lipoxin B5  (peroxisome)
   Genes: EPHX2 or EPHX1
   Evidence: PMID 11034610
   MetaNetX MNXR103933

69. MAR02581, EC 1.14.99.1
   EPA + H+ + NADPH + 2 O2 → H2O + NADP+ + PGH3  (cytosol)
   Genes: PTGS2 or PTGS1 or TBCB Closed in the default model.

70. MAR02583, EC 5.3.99.3
   PGH3 → prostaglandin E3  (cytosol)
   Genes: PTGES3 or PTGES2 or PTGES
   Evidence: PMID 12234478
   MetaNetX MNXR103930 Closed in the default model.

71. MAR02582, EC 1.14.99.1
   EPA + H+ + NADPH + 2 O2 → H2O + NADP+ + PGH3  (nucleus)
   Genes: PTGS2 or PTGS1 or TBCB Closed in the default model.

72. MAR02584, EC 5.3.99.3
   PGH3 → prostaglandin E3  (nucleus)
   Genes: PTGES3 or PTGES2 or PTGES
   Evidence: PMID 12234478
   MetaNetX MNXR103930 Closed in the default model.

73. MAR02586, EC 1.13.11.34
   (18R)-HEPE + O2 → 5,6-epoxy,(18R)-HEPE + H2O  (cytosol)
   Genes: ALOX5
   MetaNetX MNXR103936

74. MAR02587
   5,12,18R-TriHEPE ⇌ 5,6-epoxy,(18R)-HEPE + H2O  (cytosol)
   Evidence: PMID 11034610
   MetaNetX MNXR103932

75. MAR02588, EC 1.13.11.34
   (18R)-hydroxy-(5Z,8Z,11Z,14Z,16E)-eicosapentaenoic acid + O2 ⇌ 5,6-epoxy,(18R)-HEPE + H2O  (cytosol)
   Genes: ALOX5
   Evidence: PMID 11034610
   MetaNetX MNXR103936

Subsystem: Omega-3 fatty acid metabolism